One subsystem of Model_PtHT_1 (jdtibochab/sensitivityAnalysis), a genome-scale metabolic model of Phaeodactylum tricornutum CCAP 1055/1: 298 reactions and 17 genes (part 2 of 3).

reaction | equation | compartment | EC | gene rule | PMID
Galactolipid galactosyltransferase(20:5(5Z,8Z,11Z,14Z,17Z)/16:0) | Monogalactosyldiacylglycerol (1-(9Z)-octadecenoyl,2-hexadecanoyl, 18:1(9Z)/16:0) + 1,2-Diacyl-3-O-galactosyl-sn-glycerol(20:5(5Z,8Z,11Z,14Z,17Z)/16:0) => 1,2-Diacyl-sn-glycerol (1-(9Z)-octadecenoyl,2-hexadecanoyl, 18:1(9Z)/16:0) + Digalactosyl-diacylglycerol(20:5(5Z,8Z,11Z,14Z,17Z)/16:0) | chloroplast | - | PHATRDRAFT_12884 | -
Galactolipid galactosyltransferase(20:5(5Z,8Z,11Z,14Z,17Z)/16:1(9Z)) | Monogalactosyldiacylglycerol (1-(9Z)-octadecenoyl,2-hexadecanoyl, 18:1(9Z)/16:0) + 1,2-Diacyl-3-O-galactosyl-sn-glycerol(20:5(5Z,8Z,11Z,14Z,17Z)/16:1(9Z)) => 1,2-Diacyl-sn-glycerol (1-(9Z)-octadecenoyl,2-hexadecanoyl, 18:1(9Z)/16:0) + Digalactosyl-diacylglycerol(20:5(5Z,8Z,11Z,14Z,17Z)/16:1(9Z)) | chloroplast | - | PHATRDRAFT_12884 | -
Galactolipid galactosyltransferase(18:1(9Z)/16:2(9Z,12Z)) | Monogalactosyldiacylglycerol (1-(9Z)-octadecenoyl,2-hexadecanoyl, 18:1(9Z)/16:0) + 1,2-Diacyl-3-O-galactosyl-sn-glycerol(18:1(9Z)/16:2(9Z,12Z)) => 1,2-Diacyl-sn-glycerol (1-(9Z)-octadecenoyl,2-hexadecanoyl, 18:1(9Z)/16:0) + Digalactosyl-diacylglycerol(18:1(9Z)/16:2(9Z,12Z)) | chloroplast | - | PHATRDRAFT_12884 | -
Galactolipid galactosyltransferase(20:5(5Z,8Z,11Z,14Z,17Z)/16:2(9Z,12Z)) | Monogalactosyldiacylglycerol (1-(9Z)-octadecenoyl,2-hexadecanoyl, 18:1(9Z)/16:0) + 1,2-Diacyl-3-O-galactosyl-sn-glycerol(20:5(5Z,8Z,11Z,14Z,17Z)/16:2(9Z,12Z)) => 1,2-Diacyl-sn-glycerol (1-(9Z)-octadecenoyl,2-hexadecanoyl, 18:1(9Z)/16:0) + Digalactosyl-diacylglycerol(20:5(5Z,8Z,11Z,14Z,17Z)/16:2(9Z,12Z)) | chloroplast | - | PHATRDRAFT_12884 | -
Galactolipid galactosyltransferase(18:1(9Z)/16:3(6Z,9Z,12Z)) | Monogalactosyldiacylglycerol (1-(9Z)-octadecenoyl,2-hexadecanoyl, 18:1(9Z)/16:0) + 1,2-Diacyl-3-O-galactosyl-sn-glycerol(18:1(9Z)/16:3(6Z,9Z,12Z)) => 1,2-Diacyl-sn-glycerol (1-(9Z)-octadecenoyl,2-hexadecanoyl, 18:1(9Z)/16:0) + Digalactosyl-diacylglycerol(18:1(9Z)/16:3(6Z,9Z,12Z)) | chloroplast | - | PHATRDRAFT_12884 | -
Galactolipid galactosyltransferase(20:5(5Z,8Z,11Z,14Z,17Z)/16:3(6Z,9Z,12Z)) | Monogalactosyldiacylglycerol (1-(9Z)-octadecenoyl,2-hexadecanoyl, 18:1(9Z)/16:0) + 1,2-Diacyl-3-O-galactosyl-sn-glycerol(20:5(5Z,8Z,11Z,14Z,17Z)/16:3(6Z,9Z,12Z)) => 1,2-Diacyl-sn-glycerol (1-(9Z)-octadecenoyl,2-hexadecanoyl, 18:1(9Z)/16:0) + Digalactosyl-diacylglycerol(20:5(5Z,8Z,11Z,14Z,17Z)/16:3(6Z,9Z,12Z)) | chloroplast | - | PHATRDRAFT_12884 | -
Galactolipid acylhydrolase (MGDG)(18:1(9Z)/16:0) | 2 H2O + Monogalactosyldiacylglycerol (1-(9Z)-octadecenoyl,2-hexadecanoyl, 18:1(9Z)/16:0) => 2 H+ + Hexadecanoate (n-C16:0) + Octadecenoate (n-C18:1) + Galactosylglycerol | chloroplast | - | PHATRDRAFT_46193 | -
Galactolipid galactosyltransferase(16:1(9Z)/16:1(9Z)) | 1,2-Diacyl-3-beta-D-galactosyl-sn-glycerol (n-C16 1) + Monogalactosyldiacylglycerol (1-(9Z)-octadecenoyl,2-(9Z)-hexadecenoyl, 18:1(9Z)/16:1(9Z)) => 1,2-Diacyl-sn-glycerol (1-(9Z)-octadecenoyl,2-(9Z)-hexadecenoyl, 18:1(9Z)/16:1(9Z)) + Digalactosyl-diacylglycerol(n-C16 1) | chloroplast | - | PHATRDRAFT_12884 | -
Monogalactosyldiacylglycerol synthase (18:1(9Z)/16:1(9Z)) | UDPgalactose + 1,2-Diacyl-sn-glycerol (1-(9Z)-octadecenoyl,2-(9Z)-hexadecenoyl, 18:1(9Z)/16:1(9Z)) => H+ + UDP + Monogalactosyldiacylglycerol (1-(9Z)-octadecenoyl,2-(9Z)-hexadecenoyl, 18:1(9Z)/16:1(9Z)) | chloroplast | - | PHATRDRAFT_14125 or PHATRDRAFT_54168 or PHATRDRAFT_9619 | -
Delta-12 desaturase (18:1(9Z)/16:2(9Z,12Z))(MGDG sn-2) | 2 H+ + O2 + 2 Reduced ferredoxin + Monogalactosyldiacylglycerol (1-(9Z)-octadecenoyl,2-(9Z)-hexadecenoyl, 18:1(9Z)/16:1(9Z)) => 2 H2O + 2 Oxidized ferredoxin + 1,2-Diacyl-3-O-galactosyl-sn-glycerol(18:1(9Z)/16:2(9Z,12Z)) | chloroplast | - | PTD12 | -
Delta-6` desaturase (18:1(9Z)/16:3(6Z,9Z,12Z))(MGDG sn-2) | 2 H+ + O2 + 2 Reduced ferredoxin + 1,2-Diacyl-3-O-galactosyl-sn-glycerol(18:1(9Z)/16:2(9Z,12Z)) => 2 H2O + 2 Oxidized ferredoxin + 1,2-Diacyl-3-O-galactosyl-sn-glycerol(18:1(9Z)/16:3(6Z,9Z,12Z)) | chloroplast | - | PHATRDRAFT_44622 | -
UDP-galactose-dependent DGDG synthase(18:1(9Z)/16:3(6Z,9Z,12Z)) | UDPgalactose + 1,2-Diacyl-3-O-galactosyl-sn-glycerol(18:1(9Z)/16:3(6Z,9Z,12Z)) => H+ + UDP + Digalactosyl-diacylglycerol(18:1(9Z)/16:3(6Z,9Z,12Z)) | chloroplast | - | PHATRDRAFT_11390 | -
Galactolipid galactosyltransferase(16:1(9Z)/16:0) | 1,2-Diacyl-3-O-galactosyl-sn-glycerol(16:1(9Z)/16:0) + 1,2-Diacyl-3-O-galactosyl-sn-glycerol(18:1(9Z)/16:3(6Z,9Z,12Z)) => Digalactosyl-diacylglycerol(16:1(9Z)/16:0) + 1,2-Diacyl-sn-glycerol(18:1(9Z)/16:3(6Z,9Z,12Z)) | chloroplast | - | PHATRDRAFT_12884 | -
Monogalactosyldiacylglycerol synthase(18:1(9Z)/16:3(6Z,9Z,12Z)) | UDPgalactose + 1,2-Diacyl-sn-glycerol(18:1(9Z)/16:3(6Z,9Z,12Z)) => H+ + UDP + 1,2-Diacyl-3-O-galactosyl-sn-glycerol(18:1(9Z)/16:3(6Z,9Z,12Z)) | chloroplast | - | PHATRDRAFT_14125 or PHATRDRAFT_54168 or PHATRDRAFT_9619 | -
Galactolipid galactosyltransferase(16:1(9Z)/16:1(9Z)) | 1,2-Diacyl-3-beta-D-galactosyl-sn-glycerol (n-C16 1) + 1,2-Diacyl-3-O-galactosyl-sn-glycerol(18:1(9Z)/16:3(6Z,9Z,12Z)) => Digalactosyl-diacylglycerol(n-C16 1) + 1,2-Diacyl-sn-glycerol(18:1(9Z)/16:3(6Z,9Z,12Z)) | chloroplast | - | PHATRDRAFT_12884 | -
Galactolipid galactosyltransferase(18:1(9Z)/16:1(9Z)) | Monogalactosyldiacylglycerol (1-(9Z)-octadecenoyl,2-(9Z)-hexadecenoyl, 18:1(9Z)/16:1(9Z)) + 1,2-Diacyl-3-O-galactosyl-sn-glycerol(18:1(9Z)/16:3(6Z,9Z,12Z)) => Digalactosyldiacylglycerol (1-(9Z)-octadecenoyl,2-(9Z)-hexadecenoyl, 18:1(9Z)/16:1(9Z)) + 1,2-Diacyl-sn-glycerol(18:1(9Z)/16:3(6Z,9Z,12Z)) | chloroplast | - | PHATRDRAFT_12884 | -
Galactolipid galactosyltransferase(20:5(5Z,8Z,11Z,14Z,17Z)/16:0) | 1,2-Diacyl-3-O-galactosyl-sn-glycerol(20:5(5Z,8Z,11Z,14Z,17Z)/16:0) + 1,2-Diacyl-3-O-galactosyl-sn-glycerol(18:1(9Z)/16:3(6Z,9Z,12Z)) => Digalactosyl-diacylglycerol(20:5(5Z,8Z,11Z,14Z,17Z)/16:0) + 1,2-Diacyl-sn-glycerol(18:1(9Z)/16:3(6Z,9Z,12Z)) | chloroplast | - | PHATRDRAFT_12884 | -
Galactolipid galactosyltransferase(20:5(5Z,8Z,11Z,14Z,17Z)/16:1(9Z)) | 1,2-Diacyl-3-O-galactosyl-sn-glycerol(20:5(5Z,8Z,11Z,14Z,17Z)/16:1(9Z)) + 1,2-Diacyl-3-O-galactosyl-sn-glycerol(18:1(9Z)/16:3(6Z,9Z,12Z)) => Digalactosyl-diacylglycerol(20:5(5Z,8Z,11Z,14Z,17Z)/16:1(9Z)) + 1,2-Diacyl-sn-glycerol(18:1(9Z)/16:3(6Z,9Z,12Z)) | chloroplast | - | PHATRDRAFT_12884 | -
Galactolipid galactosyltransferase(18:1(9Z)/16:2(9Z,12Z)) | 1,2-Diacyl-3-O-galactosyl-sn-glycerol(18:1(9Z)/16:2(9Z,12Z)) + 1,2-Diacyl-3-O-galactosyl-sn-glycerol(18:1(9Z)/16:3(6Z,9Z,12Z)) => Digalactosyl-diacylglycerol(18:1(9Z)/16:2(9Z,12Z)) + 1,2-Diacyl-sn-glycerol(18:1(9Z)/16:3(6Z,9Z,12Z)) | chloroplast | - | PHATRDRAFT_12884 | -
Galactolipid galactosyltransferase(20:5(5Z,8Z,11Z,14Z,17Z)/16:2(9Z,12Z)) | 1,2-Diacyl-3-O-galactosyl-sn-glycerol(20:5(5Z,8Z,11Z,14Z,17Z)/16:2(9Z,12Z)) + 1,2-Diacyl-3-O-galactosyl-sn-glycerol(18:1(9Z)/16:3(6Z,9Z,12Z)) => Digalactosyl-diacylglycerol(20:5(5Z,8Z,11Z,14Z,17Z)/16:2(9Z,12Z)) + 1,2-Diacyl-sn-glycerol(18:1(9Z)/16:3(6Z,9Z,12Z)) | chloroplast | - | PHATRDRAFT_12884 | -
Galactolipid galactosyltransferase(18:1(9Z)/16:3(6Z,9Z,12Z)) | 1,2-Diacyl-3-O-galactosyl-sn-glycerol(16:1(9Z)/16:0) + 1,2-Diacyl-3-O-galactosyl-sn-glycerol(18:1(9Z)/16:3(6Z,9Z,12Z)) => 1,2-Diacyl-sn-glycerol(16:1(9Z)/16:0) + Digalactosyl-diacylglycerol(18:1(9Z)/16:3(6Z,9Z,12Z)) | chloroplast | - | PHATRDRAFT_12884 | -
Galactolipid galactosyltransferase(18:1(9Z)/16:3(6Z,9Z,12Z)) | 1,2-Diacyl-3-beta-D-galactosyl-sn-glycerol (n-C16 1) + 1,2-Diacyl-3-O-galactosyl-sn-glycerol(18:1(9Z)/16:3(6Z,9Z,12Z)) => 1,2-Diacyl-sn-glycerol (dihexadec-9-enoyl, n-C16:1) + Digalactosyl-diacylglycerol(18:1(9Z)/16:3(6Z,9Z,12Z)) | chloroplast | - | PHATRDRAFT_12884 | -
Galactolipid galactosyltransferase(18:1(9Z)/16:3(6Z,9Z,12Z)) | Monogalactosyldiacylglycerol (1-(9Z)-octadecenoyl,2-(9Z)-hexadecenoyl, 18:1(9Z)/16:1(9Z)) + 1,2-Diacyl-3-O-galactosyl-sn-glycerol(18:1(9Z)/16:3(6Z,9Z,12Z)) => 1,2-Diacyl-sn-glycerol (1-(9Z)-octadecenoyl,2-(9Z)-hexadecenoyl, 18:1(9Z)/16:1(9Z)) + Digalactosyl-diacylglycerol(18:1(9Z)/16:3(6Z,9Z,12Z)) | chloroplast | - | PHATRDRAFT_12884 | -
Galactolipid galactosyltransferase(18:1(9Z)/16:3(6Z,9Z,12Z)) | 1,2-Diacyl-3-O-galactosyl-sn-glycerol(20:5(5Z,8Z,11Z,14Z,17Z)/16:0) + 1,2-Diacyl-3-O-galactosyl-sn-glycerol(18:1(9Z)/16:3(6Z,9Z,12Z)) => 1,2-Diacyl-sn-glycerol(20:5(5Z,8Z,11Z,14Z,17Z)/16:0) + Digalactosyl-diacylglycerol(18:1(9Z)/16:3(6Z,9Z,12Z)) | chloroplast | - | PHATRDRAFT_12884 | -
Monogalactosyldiacylglycerol synthase(20:5(5Z,8Z,11Z,14Z,17Z)/16:0) | UDPgalactose + 1,2-Diacyl-sn-glycerol(20:5(5Z,8Z,11Z,14Z,17Z)/16:0) => H+ + UDP + 1,2-Diacyl-3-O-galactosyl-sn-glycerol(20:5(5Z,8Z,11Z,14Z,17Z)/16:0) | chloroplast | - | PHATRDRAFT_14125 or PHATRDRAFT_54168 or PHATRDRAFT_9619 | -
UDP-galactose-dependent DGDG synthase(20:5(5Z,8Z,11Z,14Z,17Z)/16:0) | UDPgalactose + 1,2-Diacyl-3-O-galactosyl-sn-glycerol(20:5(5Z,8Z,11Z,14Z,17Z)/16:0) => H+ + UDP + Digalactosyl-diacylglycerol(20:5(5Z,8Z,11Z,14Z,17Z)/16:0) | chloroplast | - | PHATRDRAFT_11390 | -
Galactolipid galactosyltransferase(16:1(9Z)/16:0) | 1,2-Diacyl-3-O-galactosyl-sn-glycerol(16:1(9Z)/16:0) + 1,2-Diacyl-3-O-galactosyl-sn-glycerol(20:5(5Z,8Z,11Z,14Z,17Z)/16:0) => 1,2-Diacyl-sn-glycerol(20:5(5Z,8Z,11Z,14Z,17Z)/16:0) + Digalactosyl-diacylglycerol(16:1(9Z)/16:0) | chloroplast | - | PHATRDRAFT_12884 | -
Galactolipid galactosyltransferase(16:1(9Z)/16:1(9Z)) | 1,2-Diacyl-3-beta-D-galactosyl-sn-glycerol (n-C16 1) + 1,2-Diacyl-3-O-galactosyl-sn-glycerol(20:5(5Z,8Z,11Z,14Z,17Z)/16:0) => 1,2-Diacyl-sn-glycerol(20:5(5Z,8Z,11Z,14Z,17Z)/16:0) + Digalactosyl-diacylglycerol(n-C16 1) | chloroplast | - | PHATRDRAFT_12884 | -
Galactolipid galactosyltransferase(18:1(9Z)/16:1(9Z)) | Monogalactosyldiacylglycerol (1-(9Z)-octadecenoyl,2-(9Z)-hexadecenoyl, 18:1(9Z)/16:1(9Z)) + 1,2-Diacyl-3-O-galactosyl-sn-glycerol(20:5(5Z,8Z,11Z,14Z,17Z)/16:0) => 1,2-Diacyl-sn-glycerol(20:5(5Z,8Z,11Z,14Z,17Z)/16:0) + Digalactosyldiacylglycerol (1-(9Z)-octadecenoyl,2-(9Z)-hexadecenoyl, 18:1(9Z)/16:1(9Z)) | chloroplast | - | PHATRDRAFT_12884 | -
Galactolipid galactosyltransferase(20:5(5Z,8Z,11Z,14Z,17Z)/16:0) | 1,2-Diacyl-3-O-galactosyl-sn-glycerol(16:1(9Z)/16:0) + 1,2-Diacyl-3-O-galactosyl-sn-glycerol(20:5(5Z,8Z,11Z,14Z,17Z)/16:0) => 1,2-Diacyl-sn-glycerol(16:1(9Z)/16:0) + Digalactosyl-diacylglycerol(20:5(5Z,8Z,11Z,14Z,17Z)/16:0) | chloroplast | - | PHATRDRAFT_12884 | -
Galactolipid galactosyltransferase(20:5(5Z,8Z,11Z,14Z,17Z)/16:0) | 1,2-Diacyl-3-beta-D-galactosyl-sn-glycerol (n-C16 1) + 1,2-Diacyl-3-O-galactosyl-sn-glycerol(20:5(5Z,8Z,11Z,14Z,17Z)/16:0) => 1,2-Diacyl-sn-glycerol (dihexadec-9-enoyl, n-C16:1) + Digalactosyl-diacylglycerol(20:5(5Z,8Z,11Z,14Z,17Z)/16:0) | chloroplast | - | PHATRDRAFT_12884 | -
Galactolipid galactosyltransferase(20:5(5Z,8Z,11Z,14Z,17Z)/16:0) | Monogalactosyldiacylglycerol (1-(9Z)-octadecenoyl,2-(9Z)-hexadecenoyl, 18:1(9Z)/16:1(9Z)) + 1,2-Diacyl-3-O-galactosyl-sn-glycerol(20:5(5Z,8Z,11Z,14Z,17Z)/16:0) => 1,2-Diacyl-sn-glycerol (1-(9Z)-octadecenoyl,2-(9Z)-hexadecenoyl, 18:1(9Z)/16:1(9Z)) + Digalactosyl-diacylglycerol(20:5(5Z,8Z,11Z,14Z,17Z)/16:0) | chloroplast | - | PHATRDRAFT_12884 | -
Galactolipid galactosyltransferase(20:5(5Z,8Z,11Z,14Z,17Z)/16:0) | 2 1,2-Diacyl-3-O-galactosyl-sn-glycerol(20:5(5Z,8Z,11Z,14Z,17Z)/16:0) => 1,2-Diacyl-sn-glycerol(20:5(5Z,8Z,11Z,14Z,17Z)/16:0) + Digalactosyl-diacylglycerol(20:5(5Z,8Z,11Z,14Z,17Z)/16:0) | chloroplast | - | PHATRDRAFT_12884 | -
Galactolipid galactosyltransferase(20:5(5Z,8Z,11Z,14Z,17Z)/16:0) | 1,2-Diacyl-3-O-galactosyl-sn-glycerol(20:5(5Z,8Z,11Z,14Z,17Z)/16:0) + 1,2-Diacyl-3-O-galactosyl-sn-glycerol(20:5(5Z,8Z,11Z,14Z,17Z)/16:1(9Z)) => 1,2-Diacyl-sn-glycerol(20:5(5Z,8Z,11Z,14Z,17Z)/16:1(9Z)) + Digalactosyl-diacylglycerol(20:5(5Z,8Z,11Z,14Z,17Z)/16:0) | chloroplast | - | PHATRDRAFT_12884 | -
Monogalactosyldiacylglycerol synthase(20:5(5Z,8Z,11Z,14Z,17Z)/16:1(9Z)) | UDPgalactose + 1,2-Diacyl-sn-glycerol(20:5(5Z,8Z,11Z,14Z,17Z)/16:1(9Z)) => H+ + UDP + 1,2-Diacyl-3-O-galactosyl-sn-glycerol(20:5(5Z,8Z,11Z,14Z,17Z)/16:1(9Z)) | chloroplast | - | PHATRDRAFT_14125 or PHATRDRAFT_54168 or PHATRDRAFT_9619 | -
Delta-12 desaturase (20:5(5Z,8Z,11Z,14Z,17Z)/16:2(9Z,12Z))(MGDG sn-2) | 2 H+ + O2 + 2 Reduced ferredoxin + 1,2-Diacyl-3-O-galactosyl-sn-glycerol(20:5(5Z,8Z,11Z,14Z,17Z)/16:1(9Z)) => 2 H2O + 2 Oxidized ferredoxin + 1,2-Diacyl-3-O-galactosyl-sn-glycerol(20:5(5Z,8Z,11Z,14Z,17Z)/16:2(9Z,12Z)) | chloroplast | - | PTD12 | -
Delta-6` desaturase (20:5(5Z,8Z,11Z,14Z,17Z)/16:3(6Z,9Z,12Z))(MGDG sn-2) | 2 H+ + O2 + 2 Reduced ferredoxin + 1,2-Diacyl-3-O-galactosyl-sn-glycerol(20:5(5Z,8Z,11Z,14Z,17Z)/16:2(9Z,12Z)) => 2 H2O + 2 Oxidized ferredoxin + 1,2-Diacyl-3-O-galactosyl-sn-glycerol(20:5(5Z,8Z,11Z,14Z,17Z)/16:3(6Z,9Z,12Z)) | chloroplast | - | PHATRDRAFT_44622 | -
Delta-15 desaturase (20:5(5Z,8Z,11Z,14Z,17Z)/16:4(6Z,9Z,12Z,15Z))(MGDG sn-2) | 2 H+ + O2 + 2 Reduced ferredoxin + 1,2-Diacyl-3-O-galactosyl-sn-glycerol(20:5(5Z,8Z,11Z,14Z,17Z)/16:3(6Z,9Z,12Z)) => 2 H2O + 2 Oxidized ferredoxin + 1,2-Diacyl-3-O-galactosyl-sn-glycerol(20:5(5Z,8Z,11Z,14Z,17Z)/16:4(6Z,9Z,12Z,15Z)) | chloroplast | - | PHATRDRAFT_46383 | -
Galactolipid galactosyltransferase(16:1(9Z)/16:0) | 1,2-Diacyl-3-O-galactosyl-sn-glycerol(16:1(9Z)/16:0) + 1,2-Diacyl-3-O-galactosyl-sn-glycerol(20:5(5Z,8Z,11Z,14Z,17Z)/16:4(6Z,9Z,12Z,15Z)) => Digalactosyl-diacylglycerol(16:1(9Z)/16:0) + 1,2-Diacyl-sn-glycerol(20:5(5Z,8Z,11Z,14Z,17Z)/16:4(6Z,9Z,12Z,15Z)) | chloroplast | - | PHATRDRAFT_12884 | -
Monogalactosyldiacylglycerol synthase(20:5(5Z,8Z,11Z,14Z,17Z)/16:4(6Z,9Z,12Z,15Z)) | UDPgalactose + 1,2-Diacyl-sn-glycerol(20:5(5Z,8Z,11Z,14Z,17Z)/16:4(6Z,9Z,12Z,15Z)) => H+ + UDP + 1,2-Diacyl-3-O-galactosyl-sn-glycerol(20:5(5Z,8Z,11Z,14Z,17Z)/16:4(6Z,9Z,12Z,15Z)) | chloroplast | - | PHATRDRAFT_14125 or PHATRDRAFT_54168 or PHATRDRAFT_9619 | -
Galactolipid galactosyltransferase(16:1(9Z)/16:1(9Z)) | 1,2-Diacyl-3-beta-D-galactosyl-sn-glycerol (n-C16 1) + 1,2-Diacyl-3-O-galactosyl-sn-glycerol(20:5(5Z,8Z,11Z,14Z,17Z)/16:4(6Z,9Z,12Z,15Z)) => Digalactosyl-diacylglycerol(n-C16 1) + 1,2-Diacyl-sn-glycerol(20:5(5Z,8Z,11Z,14Z,17Z)/16:4(6Z,9Z,12Z,15Z)) | chloroplast | - | PHATRDRAFT_12884 | -
Galactolipid galactosyltransferase(18:1(9Z)/16:1(9Z)) | Monogalactosyldiacylglycerol (1-(9Z)-octadecenoyl,2-(9Z)-hexadecenoyl, 18:1(9Z)/16:1(9Z)) + 1,2-Diacyl-3-O-galactosyl-sn-glycerol(20:5(5Z,8Z,11Z,14Z,17Z)/16:4(6Z,9Z,12Z,15Z)) => Digalactosyldiacylglycerol (1-(9Z)-octadecenoyl,2-(9Z)-hexadecenoyl, 18:1(9Z)/16:1(9Z)) + 1,2-Diacyl-sn-glycerol(20:5(5Z,8Z,11Z,14Z,17Z)/16:4(6Z,9Z,12Z,15Z)) | chloroplast | - | PHATRDRAFT_12884 | -
Galactolipid galactosyltransferase(20:5(5Z,8Z,11Z,14Z,17Z)/16:0) | 1,2-Diacyl-3-O-galactosyl-sn-glycerol(20:5(5Z,8Z,11Z,14Z,17Z)/16:0) + 1,2-Diacyl-3-O-galactosyl-sn-glycerol(20:5(5Z,8Z,11Z,14Z,17Z)/16:4(6Z,9Z,12Z,15Z)) => Digalactosyl-diacylglycerol(20:5(5Z,8Z,11Z,14Z,17Z)/16:0) + 1,2-Diacyl-sn-glycerol(20:5(5Z,8Z,11Z,14Z,17Z)/16:4(6Z,9Z,12Z,15Z)) | chloroplast | - | PHATRDRAFT_12884 | -
Galactolipid galactosyltransferase(20:5(5Z,8Z,11Z,14Z,17Z)/16:1(9Z)) | 1,2-Diacyl-3-O-galactosyl-sn-glycerol(20:5(5Z,8Z,11Z,14Z,17Z)/16:1(9Z)) + 1,2-Diacyl-3-O-galactosyl-sn-glycerol(20:5(5Z,8Z,11Z,14Z,17Z)/16:4(6Z,9Z,12Z,15Z)) => Digalactosyl-diacylglycerol(20:5(5Z,8Z,11Z,14Z,17Z)/16:1(9Z)) + 1,2-Diacyl-sn-glycerol(20:5(5Z,8Z,11Z,14Z,17Z)/16:4(6Z,9Z,12Z,15Z)) | chloroplast | - | PHATRDRAFT_12884 | -
Galactolipid galactosyltransferase(18:1(9Z)/16:2(9Z,12Z)) | 1,2-Diacyl-3-O-galactosyl-sn-glycerol(18:1(9Z)/16:2(9Z,12Z)) + 1,2-Diacyl-3-O-galactosyl-sn-glycerol(20:5(5Z,8Z,11Z,14Z,17Z)/16:4(6Z,9Z,12Z,15Z)) => Digalactosyl-diacylglycerol(18:1(9Z)/16:2(9Z,12Z)) + 1,2-Diacyl-sn-glycerol(20:5(5Z,8Z,11Z,14Z,17Z)/16:4(6Z,9Z,12Z,15Z)) | chloroplast | - | PHATRDRAFT_12884 | -
Galactolipid galactosyltransferase(20:5(5Z,8Z,11Z,14Z,17Z)/16:2(9Z,12Z)) | 1,2-Diacyl-3-O-galactosyl-sn-glycerol(20:5(5Z,8Z,11Z,14Z,17Z)/16:2(9Z,12Z)) + 1,2-Diacyl-3-O-galactosyl-sn-glycerol(20:5(5Z,8Z,11Z,14Z,17Z)/16:4(6Z,9Z,12Z,15Z)) => Digalactosyl-diacylglycerol(20:5(5Z,8Z,11Z,14Z,17Z)/16:2(9Z,12Z)) + 1,2-Diacyl-sn-glycerol(20:5(5Z,8Z,11Z,14Z,17Z)/16:4(6Z,9Z,12Z,15Z)) | chloroplast | - | PHATRDRAFT_12884 | -
Galactolipid galactosyltransferase(18:1(9Z)/16:3(6Z,9Z,12Z)) | 1,2-Diacyl-3-O-galactosyl-sn-glycerol(18:1(9Z)/16:3(6Z,9Z,12Z)) + 1,2-Diacyl-3-O-galactosyl-sn-glycerol(20:5(5Z,8Z,11Z,14Z,17Z)/16:4(6Z,9Z,12Z,15Z)) => Digalactosyl-diacylglycerol(18:1(9Z)/16:3(6Z,9Z,12Z)) + 1,2-Diacyl-sn-glycerol(20:5(5Z,8Z,11Z,14Z,17Z)/16:4(6Z,9Z,12Z,15Z)) | chloroplast | - | PHATRDRAFT_12884 | -
Galactolipid galactosyltransferase(20:5(5Z,8Z,11Z,14Z,17Z)/16:3(6Z,9Z,12Z)) | 1,2-Diacyl-3-O-galactosyl-sn-glycerol(20:5(5Z,8Z,11Z,14Z,17Z)/16:3(6Z,9Z,12Z)) + 1,2-Diacyl-3-O-galactosyl-sn-glycerol(20:5(5Z,8Z,11Z,14Z,17Z)/16:4(6Z,9Z,12Z,15Z)) => Digalactosyl-diacylglycerol(20:5(5Z,8Z,11Z,14Z,17Z)/16:3(6Z,9Z,12Z)) + 1,2-Diacyl-sn-glycerol(20:5(5Z,8Z,11Z,14Z,17Z)/16:4(6Z,9Z,12Z,15Z)) | chloroplast | - | PHATRDRAFT_12884 | -
Galactolipid acylhydrolase (MGDG)(20:5(5Z,8Z,11Z,14Z,17Z)/16:4(6Z,9Z,12Z,15Z)) | 2 H2O + 1,2-Diacyl-3-O-galactosyl-sn-glycerol(20:5(5Z,8Z,11Z,14Z,17Z)/16:4(6Z,9Z,12Z,15Z)) => 2 H+ + Timnodonic acid C20:5, n-3 + (6Z,9Z,12Z,15Z)-hexadecatetraenoate (C16:4) + Galactosylglycerol | chloroplast | - | PHATRDRAFT_46193 | -
UDP-galactose-dependent DGDG synthase(20:5(5Z,8Z,11Z,14Z,17Z)/16:3(6Z,9Z,12Z)) | UDPgalactose + 1,2-Diacyl-3-O-galactosyl-sn-glycerol(20:5(5Z,8Z,11Z,14Z,17Z)/16:3(6Z,9Z,12Z)) => H+ + UDP + Digalactosyl-diacylglycerol(20:5(5Z,8Z,11Z,14Z,17Z)/16:3(6Z,9Z,12Z)) | chloroplast | - | PHATRDRAFT_11390 | -
Galactolipid galactosyltransferase(16:1(9Z)/16:0) | 1,2-Diacyl-3-O-galactosyl-sn-glycerol(16:1(9Z)/16:0) + 1,2-Diacyl-3-O-galactosyl-sn-glycerol(20:5(5Z,8Z,11Z,14Z,17Z)/16:3(6Z,9Z,12Z)) => Digalactosyl-diacylglycerol(16:1(9Z)/16:0) + 1,2-Diacyl-sn-glycerol(20:5(5Z,8Z,11Z,14Z,17Z)/16:3(6Z,9Z,12Z)) | chloroplast | - | PHATRDRAFT_12884 | -
Monogalactosyldiacylglycerol synthase(20:5(5Z,8Z,11Z,14Z,17Z)/16:3(6Z,9Z,12Z)) | UDPgalactose + 1,2-Diacyl-sn-glycerol(20:5(5Z,8Z,11Z,14Z,17Z)/16:3(6Z,9Z,12Z)) => H+ + UDP + 1,2-Diacyl-3-O-galactosyl-sn-glycerol(20:5(5Z,8Z,11Z,14Z,17Z)/16:3(6Z,9Z,12Z)) | chloroplast | - | PHATRDRAFT_14125 or PHATRDRAFT_54168 or PHATRDRAFT_9619 | -
Galactolipid galactosyltransferase(16:1(9Z)/16:1(9Z)) | 1,2-Diacyl-3-beta-D-galactosyl-sn-glycerol (n-C16 1) + 1,2-Diacyl-3-O-galactosyl-sn-glycerol(20:5(5Z,8Z,11Z,14Z,17Z)/16:3(6Z,9Z,12Z)) => Digalactosyl-diacylglycerol(n-C16 1) + 1,2-Diacyl-sn-glycerol(20:5(5Z,8Z,11Z,14Z,17Z)/16:3(6Z,9Z,12Z)) | chloroplast | - | PHATRDRAFT_12884 | -
Galactolipid galactosyltransferase(18:1(9Z)/16:1(9Z)) | Monogalactosyldiacylglycerol (1-(9Z)-octadecenoyl,2-(9Z)-hexadecenoyl, 18:1(9Z)/16:1(9Z)) + 1,2-Diacyl-3-O-galactosyl-sn-glycerol(20:5(5Z,8Z,11Z,14Z,17Z)/16:3(6Z,9Z,12Z)) => Digalactosyldiacylglycerol (1-(9Z)-octadecenoyl,2-(9Z)-hexadecenoyl, 18:1(9Z)/16:1(9Z)) + 1,2-Diacyl-sn-glycerol(20:5(5Z,8Z,11Z,14Z,17Z)/16:3(6Z,9Z,12Z)) | chloroplast | - | PHATRDRAFT_12884 | -
Galactolipid galactosyltransferase(20:5(5Z,8Z,11Z,14Z,17Z)/16:0) | 1,2-Diacyl-3-O-galactosyl-sn-glycerol(20:5(5Z,8Z,11Z,14Z,17Z)/16:0) + 1,2-Diacyl-3-O-galactosyl-sn-glycerol(20:5(5Z,8Z,11Z,14Z,17Z)/16:3(6Z,9Z,12Z)) => Digalactosyl-diacylglycerol(20:5(5Z,8Z,11Z,14Z,17Z)/16:0) + 1,2-Diacyl-sn-glycerol(20:5(5Z,8Z,11Z,14Z,17Z)/16:3(6Z,9Z,12Z)) | chloroplast | - | PHATRDRAFT_12884 | -
Galactolipid galactosyltransferase(20:5(5Z,8Z,11Z,14Z,17Z)/16:1(9Z)) | 1,2-Diacyl-3-O-galactosyl-sn-glycerol(20:5(5Z,8Z,11Z,14Z,17Z)/16:1(9Z)) + 1,2-Diacyl-3-O-galactosyl-sn-glycerol(20:5(5Z,8Z,11Z,14Z,17Z)/16:3(6Z,9Z,12Z)) => Digalactosyl-diacylglycerol(20:5(5Z,8Z,11Z,14Z,17Z)/16:1(9Z)) + 1,2-Diacyl-sn-glycerol(20:5(5Z,8Z,11Z,14Z,17Z)/16:3(6Z,9Z,12Z)) | chloroplast | - | PHATRDRAFT_12884 | -
Galactolipid galactosyltransferase(18:1(9Z)/16:2(9Z,12Z)) | 1,2-Diacyl-3-O-galactosyl-sn-glycerol(18:1(9Z)/16:2(9Z,12Z)) + 1,2-Diacyl-3-O-galactosyl-sn-glycerol(20:5(5Z,8Z,11Z,14Z,17Z)/16:3(6Z,9Z,12Z)) => Digalactosyl-diacylglycerol(18:1(9Z)/16:2(9Z,12Z)) + 1,2-Diacyl-sn-glycerol(20:5(5Z,8Z,11Z,14Z,17Z)/16:3(6Z,9Z,12Z)) | chloroplast | - | PHATRDRAFT_12884 | -
Galactolipid galactosyltransferase(20:5(5Z,8Z,11Z,14Z,17Z)/16:2(9Z,12Z)) | 1,2-Diacyl-3-O-galactosyl-sn-glycerol(20:5(5Z,8Z,11Z,14Z,17Z)/16:2(9Z,12Z)) + 1,2-Diacyl-3-O-galactosyl-sn-glycerol(20:5(5Z,8Z,11Z,14Z,17Z)/16:3(6Z,9Z,12Z)) => Digalactosyl-diacylglycerol(20:5(5Z,8Z,11Z,14Z,17Z)/16:2(9Z,12Z)) + 1,2-Diacyl-sn-glycerol(20:5(5Z,8Z,11Z,14Z,17Z)/16:3(6Z,9Z,12Z)) | chloroplast | - | PHATRDRAFT_12884 | -
Galactolipid galactosyltransferase(18:1(9Z)/16:3(6Z,9Z,12Z)) | 1,2-Diacyl-3-O-galactosyl-sn-glycerol(18:1(9Z)/16:3(6Z,9Z,12Z)) + 1,2-Diacyl-3-O-galactosyl-sn-glycerol(20:5(5Z,8Z,11Z,14Z,17Z)/16:3(6Z,9Z,12Z)) => Digalactosyl-diacylglycerol(18:1(9Z)/16:3(6Z,9Z,12Z)) + 1,2-Diacyl-sn-glycerol(20:5(5Z,8Z,11Z,14Z,17Z)/16:3(6Z,9Z,12Z)) | chloroplast | - | PHATRDRAFT_12884 | -
Galactolipid galactosyltransferase(20:5(5Z,8Z,11Z,14Z,17Z)/16:3(6Z,9Z,12Z)) | 1,2-Diacyl-3-O-galactosyl-sn-glycerol(16:1(9Z)/16:0) + 1,2-Diacyl-3-O-galactosyl-sn-glycerol(20:5(5Z,8Z,11Z,14Z,17Z)/16:3(6Z,9Z,12Z)) => 1,2-Diacyl-sn-glycerol(16:1(9Z)/16:0) + Digalactosyl-diacylglycerol(20:5(5Z,8Z,11Z,14Z,17Z)/16:3(6Z,9Z,12Z)) | chloroplast | - | PHATRDRAFT_12884 | -
Galactolipid galactosyltransferase(20:5(5Z,8Z,11Z,14Z,17Z)/16:3(6Z,9Z,12Z)) | 1,2-Diacyl-3-beta-D-galactosyl-sn-glycerol (n-C16 1) + 1,2-Diacyl-3-O-galactosyl-sn-glycerol(20:5(5Z,8Z,11Z,14Z,17Z)/16:3(6Z,9Z,12Z)) => 1,2-Diacyl-sn-glycerol (dihexadec-9-enoyl, n-C16:1) + Digalactosyl-diacylglycerol(20:5(5Z,8Z,11Z,14Z,17Z)/16:3(6Z,9Z,12Z)) | chloroplast | - | PHATRDRAFT_12884 | -
Galactolipid galactosyltransferase(20:5(5Z,8Z,11Z,14Z,17Z)/16:3(6Z,9Z,12Z)) | Monogalactosyldiacylglycerol (1-(9Z)-octadecenoyl,2-(9Z)-hexadecenoyl, 18:1(9Z)/16:1(9Z)) + 1,2-Diacyl-3-O-galactosyl-sn-glycerol(20:5(5Z,8Z,11Z,14Z,17Z)/16:3(6Z,9Z,12Z)) => 1,2-Diacyl-sn-glycerol (1-(9Z)-octadecenoyl,2-(9Z)-hexadecenoyl, 18:1(9Z)/16:1(9Z)) + Digalactosyl-diacylglycerol(20:5(5Z,8Z,11Z,14Z,17Z)/16:3(6Z,9Z,12Z)) | chloroplast | - | PHATRDRAFT_12884 | -
Galactolipid galactosyltransferase(20:5(5Z,8Z,11Z,14Z,17Z)/16:3(6Z,9Z,12Z)) | 1,2-Diacyl-3-O-galactosyl-sn-glycerol(20:5(5Z,8Z,11Z,14Z,17Z)/16:0) + 1,2-Diacyl-3-O-galactosyl-sn-glycerol(20:5(5Z,8Z,11Z,14Z,17Z)/16:3(6Z,9Z,12Z)) => 1,2-Diacyl-sn-glycerol(20:5(5Z,8Z,11Z,14Z,17Z)/16:0) + Digalactosyl-diacylglycerol(20:5(5Z,8Z,11Z,14Z,17Z)/16:3(6Z,9Z,12Z)) | chloroplast | - | PHATRDRAFT_12884 | -
Galactolipid galactosyltransferase(20:5(5Z,8Z,11Z,14Z,17Z)/16:3(6Z,9Z,12Z)) | 1,2-Diacyl-3-O-galactosyl-sn-glycerol(20:5(5Z,8Z,11Z,14Z,17Z)/16:1(9Z)) + 1,2-Diacyl-3-O-galactosyl-sn-glycerol(20:5(5Z,8Z,11Z,14Z,17Z)/16:3(6Z,9Z,12Z)) => 1,2-Diacyl-sn-glycerol(20:5(5Z,8Z,11Z,14Z,17Z)/16:1(9Z)) + Digalactosyl-diacylglycerol(20:5(5Z,8Z,11Z,14Z,17Z)/16:3(6Z,9Z,12Z)) | chloroplast | - | PHATRDRAFT_12884 | -
Galactolipid galactosyltransferase(20:5(5Z,8Z,11Z,14Z,17Z)/16:3(6Z,9Z,12Z)) | 1,2-Diacyl-3-O-galactosyl-sn-glycerol(18:1(9Z)/16:2(9Z,12Z)) + 1,2-Diacyl-3-O-galactosyl-sn-glycerol(20:5(5Z,8Z,11Z,14Z,17Z)/16:3(6Z,9Z,12Z)) => Digalactosyl-diacylglycerol(20:5(5Z,8Z,11Z,14Z,17Z)/16:3(6Z,9Z,12Z)) + 1,2-Diacyl-sn-glycerol(18:1(9Z)/16:2(9Z,12Z)) | chloroplast | - | PHATRDRAFT_12884 | -
Monogalactosyldiacylglycerol synthase(18:1(9Z)/16:2(9Z,12Z)) | UDPgalactose + 1,2-Diacyl-sn-glycerol(18:1(9Z)/16:2(9Z,12Z)) => H+ + UDP + 1,2-Diacyl-3-O-galactosyl-sn-glycerol(18:1(9Z)/16:2(9Z,12Z)) | chloroplast | - | PHATRDRAFT_14125 or PHATRDRAFT_54168 or PHATRDRAFT_9619 | -
UDP-galactose-dependent DGDG synthase(18:1(9Z)/16:2(9Z,12Z)) | UDPgalactose + 1,2-Diacyl-3-O-galactosyl-sn-glycerol(18:1(9Z)/16:2(9Z,12Z)) => H+ + UDP + Digalactosyl-diacylglycerol(18:1(9Z)/16:2(9Z,12Z)) | chloroplast | - | PHATRDRAFT_11390 | -
Galactolipid galactosyltransferase(16:1(9Z)/16:0) | 1,2-Diacyl-3-O-galactosyl-sn-glycerol(16:1(9Z)/16:0) + 1,2-Diacyl-3-O-galactosyl-sn-glycerol(18:1(9Z)/16:2(9Z,12Z)) => Digalactosyl-diacylglycerol(16:1(9Z)/16:0) + 1,2-Diacyl-sn-glycerol(18:1(9Z)/16:2(9Z,12Z)) | chloroplast | - | PHATRDRAFT_12884 | -
Galactolipid galactosyltransferase(16:1(9Z)/16:1(9Z)) | 1,2-Diacyl-3-beta-D-galactosyl-sn-glycerol (n-C16 1) + 1,2-Diacyl-3-O-galactosyl-sn-glycerol(18:1(9Z)/16:2(9Z,12Z)) => Digalactosyl-diacylglycerol(n-C16 1) + 1,2-Diacyl-sn-glycerol(18:1(9Z)/16:2(9Z,12Z)) | chloroplast | - | PHATRDRAFT_12884 | -
Galactolipid galactosyltransferase(18:1(9Z)/16:1(9Z)) | Monogalactosyldiacylglycerol (1-(9Z)-octadecenoyl,2-(9Z)-hexadecenoyl, 18:1(9Z)/16:1(9Z)) + 1,2-Diacyl-3-O-galactosyl-sn-glycerol(18:1(9Z)/16:2(9Z,12Z)) => Digalactosyldiacylglycerol (1-(9Z)-octadecenoyl,2-(9Z)-hexadecenoyl, 18:1(9Z)/16:1(9Z)) + 1,2-Diacyl-sn-glycerol(18:1(9Z)/16:2(9Z,12Z)) | chloroplast | - | PHATRDRAFT_12884 | -
Galactolipid galactosyltransferase(20:5(5Z,8Z,11Z,14Z,17Z)/16:0) | 1,2-Diacyl-3-O-galactosyl-sn-glycerol(20:5(5Z,8Z,11Z,14Z,17Z)/16:0) + 1,2-Diacyl-3-O-galactosyl-sn-glycerol(18:1(9Z)/16:2(9Z,12Z)) => Digalactosyl-diacylglycerol(20:5(5Z,8Z,11Z,14Z,17Z)/16:0) + 1,2-Diacyl-sn-glycerol(18:1(9Z)/16:2(9Z,12Z)) | chloroplast | - | PHATRDRAFT_12884 | -
Galactolipid galactosyltransferase(20:5(5Z,8Z,11Z,14Z,17Z)/16:1(9Z)) | 1,2-Diacyl-3-O-galactosyl-sn-glycerol(20:5(5Z,8Z,11Z,14Z,17Z)/16:1(9Z)) + 1,2-Diacyl-3-O-galactosyl-sn-glycerol(18:1(9Z)/16:2(9Z,12Z)) => Digalactosyl-diacylglycerol(20:5(5Z,8Z,11Z,14Z,17Z)/16:1(9Z)) + 1,2-Diacyl-sn-glycerol(18:1(9Z)/16:2(9Z,12Z)) | chloroplast | - | PHATRDRAFT_12884 | -
Galactolipid galactosyltransferase(18:1(9Z)/16:2(9Z,12Z)) | 1,2-Diacyl-3-O-galactosyl-sn-glycerol(16:1(9Z)/16:0) + 1,2-Diacyl-3-O-galactosyl-sn-glycerol(18:1(9Z)/16:2(9Z,12Z)) => 1,2-Diacyl-sn-glycerol(16:1(9Z)/16:0) + Digalactosyl-diacylglycerol(18:1(9Z)/16:2(9Z,12Z)) | chloroplast | - | PHATRDRAFT_12884 | -
Galactolipid galactosyltransferase(18:1(9Z)/16:2(9Z,12Z)) | 1,2-Diacyl-3-beta-D-galactosyl-sn-glycerol (n-C16 1) + 1,2-Diacyl-3-O-galactosyl-sn-glycerol(18:1(9Z)/16:2(9Z,12Z)) => 1,2-Diacyl-sn-glycerol (dihexadec-9-enoyl, n-C16:1) + Digalactosyl-diacylglycerol(18:1(9Z)/16:2(9Z,12Z)) | chloroplast | - | PHATRDRAFT_12884 | -
Galactolipid galactosyltransferase(18:1(9Z)/16:2(9Z,12Z)) | Monogalactosyldiacylglycerol (1-(9Z)-octadecenoyl,2-(9Z)-hexadecenoyl, 18:1(9Z)/16:1(9Z)) + 1,2-Diacyl-3-O-galactosyl-sn-glycerol(18:1(9Z)/16:2(9Z,12Z)) => 1,2-Diacyl-sn-glycerol (1-(9Z)-octadecenoyl,2-(9Z)-hexadecenoyl, 18:1(9Z)/16:1(9Z)) + Digalactosyl-diacylglycerol(18:1(9Z)/16:2(9Z,12Z)) | chloroplast | - | PHATRDRAFT_12884 | -
Galactolipid galactosyltransferase(18:1(9Z)/16:2(9Z,12Z)) | 1,2-Diacyl-3-O-galactosyl-sn-glycerol(20:5(5Z,8Z,11Z,14Z,17Z)/16:0) + 1,2-Diacyl-3-O-galactosyl-sn-glycerol(18:1(9Z)/16:2(9Z,12Z)) => 1,2-Diacyl-sn-glycerol(20:5(5Z,8Z,11Z,14Z,17Z)/16:0) + Digalactosyl-diacylglycerol(18:1(9Z)/16:2(9Z,12Z)) | chloroplast | - | PHATRDRAFT_12884 | -
Galactolipid galactosyltransferase(18:1(9Z)/16:2(9Z,12Z)) | 1,2-Diacyl-3-O-galactosyl-sn-glycerol(20:5(5Z,8Z,11Z,14Z,17Z)/16:1(9Z)) + 1,2-Diacyl-3-O-galactosyl-sn-glycerol(18:1(9Z)/16:2(9Z,12Z)) => 1,2-Diacyl-sn-glycerol(20:5(5Z,8Z,11Z,14Z,17Z)/16:1(9Z)) + Digalactosyl-diacylglycerol(18:1(9Z)/16:2(9Z,12Z)) | chloroplast | - | PHATRDRAFT_12884 | -
Galactolipid galactosyltransferase(18:1(9Z)/16:2(9Z,12Z)) | 2 1,2-Diacyl-3-O-galactosyl-sn-glycerol(18:1(9Z)/16:2(9Z,12Z)) => Digalactosyl-diacylglycerol(18:1(9Z)/16:2(9Z,12Z)) + 1,2-Diacyl-sn-glycerol(18:1(9Z)/16:2(9Z,12Z)) | chloroplast | - | PHATRDRAFT_12884 | -
Galactolipid galactosyltransferase(18:1(9Z)/16:2(9Z,12Z)) | 1,2-Diacyl-3-O-galactosyl-sn-glycerol(18:1(9Z)/16:2(9Z,12Z)) + 1,2-Diacyl-3-O-galactosyl-sn-glycerol(20:5(5Z,8Z,11Z,14Z,17Z)/16:2(9Z,12Z)) => Digalactosyl-diacylglycerol(18:1(9Z)/16:2(9Z,12Z)) + 1,2-Diacyl-sn-glycerol(20:5(5Z,8Z,11Z,14Z,17Z)/16:2(9Z,12Z)) | chloroplast | - | PHATRDRAFT_12884 | -
Monogalactosyldiacylglycerol synthase(20:5(5Z,8Z,11Z,14Z,17Z)/16:2(9Z,12Z)) | UDPgalactose + 1,2-Diacyl-sn-glycerol(20:5(5Z,8Z,11Z,14Z,17Z)/16:2(9Z,12Z)) => H+ + UDP + 1,2-Diacyl-3-O-galactosyl-sn-glycerol(20:5(5Z,8Z,11Z,14Z,17Z)/16:2(9Z,12Z)) | chloroplast | - | PHATRDRAFT_14125 or PHATRDRAFT_54168 or PHATRDRAFT_9619 | -
UDP-galactose-dependent DGDG synthase(20:5(5Z,8Z,11Z,14Z,17Z)/16:2(9Z,12Z)) | UDPgalactose + 1,2-Diacyl-3-O-galactosyl-sn-glycerol(20:5(5Z,8Z,11Z,14Z,17Z)/16:2(9Z,12Z)) => H+ + UDP + Digalactosyl-diacylglycerol(20:5(5Z,8Z,11Z,14Z,17Z)/16:2(9Z,12Z)) | chloroplast | - | PHATRDRAFT_11390 | -
Galactolipid galactosyltransferase(16:1(9Z)/16:0) | 1,2-Diacyl-3-O-galactosyl-sn-glycerol(16:1(9Z)/16:0) + 1,2-Diacyl-3-O-galactosyl-sn-glycerol(20:5(5Z,8Z,11Z,14Z,17Z)/16:2(9Z,12Z)) => Digalactosyl-diacylglycerol(16:1(9Z)/16:0) + 1,2-Diacyl-sn-glycerol(20:5(5Z,8Z,11Z,14Z,17Z)/16:2(9Z,12Z)) | chloroplast | - | PHATRDRAFT_12884 | -
Galactolipid galactosyltransferase(16:1(9Z)/16:1(9Z)) | 1,2-Diacyl-3-beta-D-galactosyl-sn-glycerol (n-C16 1) + 1,2-Diacyl-3-O-galactosyl-sn-glycerol(20:5(5Z,8Z,11Z,14Z,17Z)/16:2(9Z,12Z)) => Digalactosyl-diacylglycerol(n-C16 1) + 1,2-Diacyl-sn-glycerol(20:5(5Z,8Z,11Z,14Z,17Z)/16:2(9Z,12Z)) | chloroplast | - | PHATRDRAFT_12884 | -
Galactolipid galactosyltransferase(18:1(9Z)/16:1(9Z)) | Monogalactosyldiacylglycerol (1-(9Z)-octadecenoyl,2-(9Z)-hexadecenoyl, 18:1(9Z)/16:1(9Z)) + 1,2-Diacyl-3-O-galactosyl-sn-glycerol(20:5(5Z,8Z,11Z,14Z,17Z)/16:2(9Z,12Z)) => Digalactosyldiacylglycerol (1-(9Z)-octadecenoyl,2-(9Z)-hexadecenoyl, 18:1(9Z)/16:1(9Z)) + 1,2-Diacyl-sn-glycerol(20:5(5Z,8Z,11Z,14Z,17Z)/16:2(9Z,12Z)) | chloroplast | - | PHATRDRAFT_12884 | -
Galactolipid galactosyltransferase(20:5(5Z,8Z,11Z,14Z,17Z)/16:0) | 1,2-Diacyl-3-O-galactosyl-sn-glycerol(20:5(5Z,8Z,11Z,14Z,17Z)/16:0) + 1,2-Diacyl-3-O-galactosyl-sn-glycerol(20:5(5Z,8Z,11Z,14Z,17Z)/16:2(9Z,12Z)) => Digalactosyl-diacylglycerol(20:5(5Z,8Z,11Z,14Z,17Z)/16:0) + 1,2-Diacyl-sn-glycerol(20:5(5Z,8Z,11Z,14Z,17Z)/16:2(9Z,12Z)) | chloroplast | - | PHATRDRAFT_12884 | -
Galactolipid galactosyltransferase(20:5(5Z,8Z,11Z,14Z,17Z)/16:1(9Z)) | 1,2-Diacyl-3-O-galactosyl-sn-glycerol(20:5(5Z,8Z,11Z,14Z,17Z)/16:1(9Z)) + 1,2-Diacyl-3-O-galactosyl-sn-glycerol(20:5(5Z,8Z,11Z,14Z,17Z)/16:2(9Z,12Z)) => Digalactosyl-diacylglycerol(20:5(5Z,8Z,11Z,14Z,17Z)/16:1(9Z)) + 1,2-Diacyl-sn-glycerol(20:5(5Z,8Z,11Z,14Z,17Z)/16:2(9Z,12Z)) | chloroplast | - | PHATRDRAFT_12884 | -
Galactolipid galactosyltransferase(20:5(5Z,8Z,11Z,14Z,17Z)/16:2(9Z,12Z)) | 1,2-Diacyl-3-O-galactosyl-sn-glycerol(16:1(9Z)/16:0) + 1,2-Diacyl-3-O-galactosyl-sn-glycerol(20:5(5Z,8Z,11Z,14Z,17Z)/16:2(9Z,12Z)) => 1,2-Diacyl-sn-glycerol(16:1(9Z)/16:0) + Digalactosyl-diacylglycerol(20:5(5Z,8Z,11Z,14Z,17Z)/16:2(9Z,12Z)) | chloroplast | - | PHATRDRAFT_12884 | -
Galactolipid galactosyltransferase(20:5(5Z,8Z,11Z,14Z,17Z)/16:2(9Z,12Z)) | 1,2-Diacyl-3-beta-D-galactosyl-sn-glycerol (n-C16 1) + 1,2-Diacyl-3-O-galactosyl-sn-glycerol(20:5(5Z,8Z,11Z,14Z,17Z)/16:2(9Z,12Z)) => 1,2-Diacyl-sn-glycerol (dihexadec-9-enoyl, n-C16:1) + Digalactosyl-diacylglycerol(20:5(5Z,8Z,11Z,14Z,17Z)/16:2(9Z,12Z)) | chloroplast | - | PHATRDRAFT_12884 | -
Galactolipid galactosyltransferase(20:5(5Z,8Z,11Z,14Z,17Z)/16:2(9Z,12Z)) | Monogalactosyldiacylglycerol (1-(9Z)-octadecenoyl,2-(9Z)-hexadecenoyl, 18:1(9Z)/16:1(9Z)) + 1,2-Diacyl-3-O-galactosyl-sn-glycerol(20:5(5Z,8Z,11Z,14Z,17Z)/16:2(9Z,12Z)) => 1,2-Diacyl-sn-glycerol (1-(9Z)-octadecenoyl,2-(9Z)-hexadecenoyl, 18:1(9Z)/16:1(9Z)) + Digalactosyl-diacylglycerol(20:5(5Z,8Z,11Z,14Z,17Z)/16:2(9Z,12Z)) | chloroplast | - | PHATRDRAFT_12884 | -
Galactolipid galactosyltransferase(20:5(5Z,8Z,11Z,14Z,17Z)/16:2(9Z,12Z)) | 1,2-Diacyl-3-O-galactosyl-sn-glycerol(20:5(5Z,8Z,11Z,14Z,17Z)/16:0) + 1,2-Diacyl-3-O-galactosyl-sn-glycerol(20:5(5Z,8Z,11Z,14Z,17Z)/16:2(9Z,12Z)) => 1,2-Diacyl-sn-glycerol(20:5(5Z,8Z,11Z,14Z,17Z)/16:0) + Digalactosyl-diacylglycerol(20:5(5Z,8Z,11Z,14Z,17Z)/16:2(9Z,12Z)) | chloroplast | - | PHATRDRAFT_12884 | -

Subsystem: Galactoglycerolipid metabolism